One subsystem of iYL1228 strain model KP6974, a genome-scale metabolic model of Klebsiella pneumoniae strain KP6974: 11 reactions and 21 genes.

1. Alanyl aminopeptidase (cys-gly), EC 3.4.11.1, 3.4.11.2, 3.4.11.23
   Cys Gly C5H10N2O3S + H2O -> L-Cysteine + Glycine  (cytosol)
   Genes: pepA [KPN_04665] or pepB [KPN_02855] or pepN [KPN_00968] or iscS [KPN_02862]

2. D-cysteine desulfhydrase, EC 4.4.1.15
   D-Cysteine + H2O -> Hydrogen sulfide + Ammonium + Pyruvate  (cytosol)
   Genes: yedO [KPN_02417]

3. Cysteine synthase, EC 2.5.1.47, 2.5.1.65
   O-Acetyl-L-serine + Hydrogen sulfide -> Acetate + L-Cysteine + H+  (cytosol)
   Genes: cysM [KPN_02769] or cysK [KPN_02761] or KPN_00409

4. L-cysteine sulfinic acid desulfurase, EC 4.1.1.12, 4.4.1.1
   3-Sulfino-L-alanine + 2 H+ -> L-Alanine + Sulfur dioxide  (cytosol)
   Genes: csdA [KPN_03161]

5. 3-mercaptopyruvate sulfurtransferase, EC 2.8.1.2
   Hydrogen cyanide + Mercaptopyruvate -> H+ + Pyruvate + Thiocyanate  (cytosol)
   Genes: sseA [KPN_02851]

6. Sulfate adenyltransferase, EC 2.7.7.4
   ATP C10H12N5O13P3 + GTP C10H12N5O14P3 + H2O + Sulfate -> Adenosine 5'-phosphosulfate + GDP C10H12N5O11P2 + Phosphate + Diphosphate  (cytosol)
   Genes: cysN [KPN_03113] and cysD [KPN_03114]

7. Adenylyl-sulfate kinase, EC 2.7.1.25
   Adenosine 5'-phosphosulfate + ATP C10H12N5O13P3 -> ADP C10H12N5O10P2 + H+ + 3'-Phosphoadenylyl sulfate  (cytosol)
   Genes: cysC [KPN_03112]

8. Phosphoadenylyl-sulfate reductase (thioredoxin), EC 1.8.4.8
   3'-Phosphoadenylyl sulfate + Reduced thioredoxin -> 2 H+ + Adenosine 3',5'-bisphosphate + Sulfite + Oxidized thioredoxin  (cytosol)
   Genes: cysH [KPN_03117] and trxA [KPN_04282]

9. Sulfite reductase (NADPH2), EC 1.8.1.2
   5 H+ + 3 NADPH + Sulfite -> 3 H2O + Hydrogen sulfide + 3 NADP+  (cytosol)
   Genes: cysJ [KPN_03119] and cysI [KPN_03118]

10. Phosphoadenylyl-sulfate reductase (glutaredoxin), EC 1.8.4.8
   Glutaredoxin (reduced) + 3'-Phosphoadenylyl sulfate -> Glutaredoxin (oxidized) + 2 H+ + Adenosine 3',5'-bisphosphate + Sulfite  (cytosol)
   Genes: (cysH [KPN_03117] and grxA [KPN_00880]) or (cysH [KPN_03117] and ydhD [KPN_01992]) or cysH [KPN_03117] or (cysH [KPN_03117] and grxC [KPN_03954])

11. Serine O-acetyltransferase, EC 2.3.1.30
   Acetyl-CoA + L-Serine <-> O-Acetyl-L-serine + CoA  (cytosol)
   Genes: cysE [KPN_03951]

Genes: cysC, pepA, pepB, pepN, iscS, yedO, cysM, cysK, KPN_00409, csdA, sseA, cysH, trxA, grxA, ydhD, grxC, cysN, cysD, cysE, cysJ, cysI

Subsystem: Cysteine Metabolism